Microbial metabolism in diverse environments - Erwinia pyri (part 2 of 2)
KEGG pathway epi01120
Organism: Erwinia pyri (Prokaryotes > Bacteria > Enterobacteria > Erwinia)
Derived from the reference map by orthology, which does not show that the pathway is active here.

## Further reactions
- 3-Phospho-D-glycerate <=> 3-Phosphonooxypyruvate. 3-Phospho-D-glycerate + NAD+ <=> 3-Phosphonooxypyruvate + NADH + H+ (R01513, EC 1.1.1.95). Catalysed by D-3-phosphoglycerate dehydrogenase / 2-oxoglutarate reductase: serA (Q3V30_04070), Q3V30_09780, Q3V30_17525.
- Glycerone phosphate <=> Methylglyoxal. Glycerone phosphate <=> Methylglyoxal + Orthophosphate (R01016, EC 4.2.3.3). Catalysed by methylglyoxal synthase: Q3V30_13810.
- D-Fructose 6-phosphate <=> D-Erythrose 4-phosphate. D-Fructose 6-phosphate + Orthophosphate <=> Acetyl phosphate + D-Erythrose 4-phosphate + H2O (R00761, EC 4.1.2.22). Catalysed by xylulose-5-phosphate/fructose-6-phosphate phosphoketolase: Q3V30_20645.
- D-Ribose 5-phosphate <=> 5-Phospho-alpha-D-ribose 1-diphosphate. ATP + D-Ribose 5-phosphate <=> AMP + 5-Phospho-alpha-D-ribose 1-diphosphate (R01049, EC 2.7.6.1). Catalysed by ribose-phosphate pyrophosphokinase: prs (Q3V30_08820).
- L-Serine <=> O-Acetyl-L-serine. L-Serine + Acetyl-CoA <=> O-Acetyl-L-serine + CoA (R00586, EC 2.3.1.30). Catalysed by serine O-acetyltransferase: cysE (Q3V30_20840).
- Hydrogen sulfide + O-Acetyl-L-serine <=> Acetate + L-Cysteine. O-Acetyl-L-serine + Hydrogen sulfide <=> L-Cysteine + Acetate (R00897, EC 2.5.1.47). Catalysed by cysteine synthase: Q3V30_04855.
- L-Serine <=> 5,10-Methylenetetrahydromethanopterin. L-Serine + 5,6,7,8-Tetrahydromethanopterin <=> 5,10-Methylenetetrahydromethanopterin + Glycine + H2O (R09099, EC 2.1.2.1). Catalysed by glycine hydroxymethyltransferase: glyA.
- 2-Phospho-D-glycerate <=> 3-Phospho-D-glycerate (R01518, EC 5.4.2.11). Catalysed by 2,3-bisphosphoglycerate-dependent phosphoglycerate mutase: gpmA (Q3V30_14865); 2,3-bisphosphoglycerate-dependent phosphoglycerate mutase: gpmB (Q3V30_18055).
- alpha-D-Glucose 6-phosphate <=> beta-D-Fructose 6-phosphate (R02740, EC 5.3.1.9). Catalysed by glucose-6-phosphate isomerase: pgi.
- 4-Hydroxybenzoate <=> Phenol. 4-Hydroxybenzoate <=> Phenol + CO2 (R01238, EC 4.1.1.61). Catalysed by flavin prenyltransferase: Q3V30_06600.
- Formate <=> CO2. Formate + NAD+ <=> H+ + CO2 + NADH (R00519, EC 1.17.1.9). Catalysed by formate dehydrogenase major subunit: fdhF (Q3V30_10150); formate dehydrogenase iron-sulfur subunit: fdxH (Q3V30_00140); formate dehydrogenase subunit gamma: fdoI (Q3V30_00135).
- 4-Hydroxybenzoate <=> 3,4-Dihydroxybenzoate. 4-Hydroxybenzoate + Oxygen + NADPH + H+ <=> 3,4-Dihydroxybenzoate + NADP+ + H2O (R01298, EC 1.14.13.2). Catalysed by p-hydroxybenzoate 3-monooxygenase: Q3V30_07840.
- Formaldehyde <=> Formate. Formaldehyde + NAD+ + H2O <=> Formate + NADH + H+ (R00604, EC 1.2.1.46). Catalysed by glutathione-independent formaldehyde dehydrogenase: Q3V30_12415.
- Formaldehyde <=> S-(Hydroxymethyl)glutathione. Glutathione + Formaldehyde <=> S-(Hydroxymethyl)glutathione (R06982, EC 4.4.1.22). Catalysed by S-(hydroxymethyl)glutathione synthase: gfa (Q3V30_21935).
- S-(Hydroxymethyl)glutathione <=> S-Formylglutathione. S-(Hydroxymethyl)glutathione + NAD+ <=> S-Formylglutathione + NADH + H+ (R06983, EC 1.1.1.284). Catalysed by S-(hydroxymethyl)glutathione dehydrogenase / alcohol dehydrogenase: Q3V30_03335, Q3V30_07090, Q3V30_21930.
- S-Formylglutathione <=> Formate. S-Formylglutathione + H2O <=> Formate + Glutathione (R00527, EC 3.1.2.12). Catalysed by S-formylglutathione hydrolase: fghA (Q3V30_07085).
- D-Gluconic acid <=> 6-Phospho-D-gluconate. ATP + D-Gluconic acid <=> ADP + 6-Phospho-D-gluconate (R01737, EC 2.7.1.12). Catalysed by gluconokinase: gntK (Q3V30_01590), gntK (Q3V30_19760).
- D-Gluconic acid <=> 2-Keto-D-gluconic acid. D-Gluconic acid + NADP+ <=> 2-Keto-D-gluconic acid + NADPH + H+ (R01739, EC 1.1.1.215). Catalysed by glyoxylate/hydroxypyruvate/2-ketogluconate reductase: ghrB.
- D-Gluconic acid <=> 2-Keto-D-gluconic acid. D-Gluconic acid + FAD <=> 2-Keto-D-gluconic acid + FADH2 (R01741, EC 1.1.99.3). Catalysed by gluconate 2-dehydrogenase alpha chain: Q3V30_07580, Q3V30_15640, Q3V30_19140; gluconate 2-dehydrogenase gamma chain: Q3V30_07585, Q3V30_15645, Q3V30_19145; gluconate 2-dehydrogenase (acceptor) , cytochrome c subunit: Q3V30_19135.
- 2-Dehydro-3-deoxy-D-gluconate <=> (4S)-4,6-Dihydroxy-2,5-dioxohexanoate. 2-Dehydro-3-deoxy-D-gluconate + NAD+ <=> (4S)-4,6-Dihydroxy-2,5-dioxohexanoate + NADH + H+ (R01542, EC 1.1.1.127). Catalysed by 2-dehydro-3-deoxy-D-gluconate 5-dehydrogenase: kduD (Q3V30_00860).
- L-Aspartate 4-semialdehyde <=> (2S,4S)-4-Hydroxy-2,3,4,5-tetrahydrodipicolinate. L-Aspartate 4-semialdehyde + Pyruvate <=> (2S,4S)-4-Hydroxy-2,3,4,5-tetrahydrodipicolinate + H2O (R10147, EC 4.3.3.7). Catalysed by 4-hydroxy-tetrahydrodipicolinate synthase: dapA (Q3V30_05870), Q3V30_16695, Q3V30_17520.
- L-2,4-Diaminobutanoate <=> 1,3-Diaminopropane. L-2,4-Diaminobutanoate <=> 1,3-Diaminopropane + CO2 (R07650, EC 4.1.1.86). Catalysed by L-2,4-diaminobutyrate decarboxylase: Q3V30_10110.
- 3-Hydroxypimeloyl-CoA <=> 3-Oxopimeloyl-CoA. 3-Hydroxypimeloyl-CoA + NAD+ <=> 3-Oxopimeloyl-CoA + NADH + H+ (R05305, EC 1.1.1.35). Catalysed by 3-hydroxyacyl-CoA dehydrogenase / enoyl-CoA hydratase / 3-hydroxybutyryl-CoA epimerase: fadJ; 3-hydroxyacyl-CoA dehydrogenase / enoyl-CoA hydratase / 3-hydroxybutyryl-CoA epimerase / enoyl-CoA isomerase: fadB.
- 3-Oxopimeloyl-CoA <=> Glutaryl-CoA. 3-Oxopimeloyl-CoA + CoA <=> Glutaryl-CoA + Acetyl-CoA (R05586, EC 2.3.1.16). Catalysed by acetyl-CoA acyltransferase: fadI, fadA.
- Xanthine <=> Urate. Xanthine + NAD+ + H2O <=> Urate + NADH + H+ (R02103, EC 1.17.1.4). Catalysed by xanthine dehydrogenase YagR molybdenum-binding subunit: Q3V30_17040; xanthine dehydrogenase YagS FAD-binding subunit: Q3V30_17045; xanthine dehydrogenase small subunit: xdhA (Q3V30_09735); xanthine dehydrogenase large subunit: xdhB (Q3V30_09740); xanthine dehydrogenase YagT iron-sulfur-binding subunit: Q3V30_17050.
- 5-Hydroxyisourate <=> 5-Hydroxy-2-oxo-4-ureido-2,5-dihydro-1H-imidazole-5-carboxylate. 5-Hydroxyisourate + H2O <=> 5-Hydroxy-2-oxo-4-ureido-2,5-dihydro-1H-imidazole-5-carboxylate (R06601, EC 3.5.2.17). Catalysed by 5-hydroxyisourate hydrolase: uraH (Q3V30_16930), uraH (Q3V30_19930).
- 5-Hydroxy-2-oxo-4-ureido-2,5-dihydro-1H-imidazole-5-carboxylate <=> (S)-Allantoin. 5-Hydroxy-2-oxo-4-ureido-2,5-dihydro-1H-imidazole-5-carboxylate <=> (S)-Allantoin + CO2 (R06604, EC 4.1.1.97). Catalysed by 2-oxo-4-hydroxy-4-carboxy-5-ureidoimidazoline decarboxylase: uraD (Q3V30_16935).
- (S)-Allantoin <=> Allantoate. (S)-Allantoin + H2O <=> Allantoate (R02425, EC 3.5.2.5). Catalysed by allantoinase: Q3V30_00325; allantoinase: puuE (Q3V30_17000).
- Ammonia <=> L-Glutamine. ATP + L-Glutamate + Ammonia <=> ADP + Orthophosphate + L-Glutamine (R00253, EC 6.3.1.2). Catalysed by glutamine synthetase: glnA (Q3V30_21115).
- Allantoate <=> (S)-Ureidoglycine. Allantoate + H2O <=> (S)-Ureidoglycine + Ammonia + CO2 (R02423, EC 3.5.3.9). Catalysed by allantoate deiminase: hpxK (Q3V30_16940).
- (S)-Allantoin <=> (R)(-)-Allantoin (R03925, EC 5.1.99.3). Catalysed by allantoin racemase: hpxA (Q3V30_17005).
- Urate <=> 5-Hydroxyisourate. Urate + NADH + H+ + Oxygen <=> 5-Hydroxyisourate + NAD+ + H2O (R09514, EC 1.14.13.113). Catalysed by FAD-dependent urate hydroxylase: hpxO (Q3V30_09805).
- 3'-Phosphoadenylyl sulfate <=> Adenylyl sulfate. 3'-Phosphoadenylyl sulfate + H2O <=> Adenylyl sulfate + Orthophosphate (R00508, EC 3.1.3.7). Catalysed by 3'(2'), 5'-bisphosphate nucleotidase: cysQ (Q3V30_18730).
- O-Succinyl-L-homoserine + Hydrogen sulfide <=> L-Homocysteine + Succinate (R01288, EC 2.5.1.48). Catalysed by cystathionine gamma-synthase: metB (Q3V30_20545).
- Thiosulfate <=> Sulfite. Thiosulfate + Cyanide ion <=> Sulfite + Thiocyanate (R01931, EC 2.8.1.1). Catalysed by thiosulfate/3-mercaptopyruvate sulfurtransferase: sseA (Q3V30_05610); thiosulfate sulfurtransferase: glpE (Q3V30_01645).
- D-Glucose 1-phosphate <=> UDP-glucose. UTP + D-Glucose 1-phosphate <=> Diphosphate + UDP-glucose (R00289, EC 2.7.7.9). Catalysed by UTP--glucose-1-phosphate uridylyltransferase: galF (Q3V30_07390), galU (Q3V30_11245).
- UDP-glucose <=> UDP-glucuronate. UDP-glucose + H2O + 2 NAD+ <=> UDP-glucuronate + 2 NADH + 2 H+ (R00286, EC 1.1.1.22). Catalysed by UDPglucose 6-dehydrogenase: Q3V30_11240.
- O-Phospho-L-serine <=> L-Serine. O-Phospho-L-serine + H2O <=> L-Serine + Orthophosphate (R00582, EC 3.1.3.3). Catalysed by phosphoserine phosphatase: serB (Q3V30_18215).
- (R)-Lactate <=> Pyruvate. (R)-Lactate + NAD+ <=> Pyruvate + NADH + H+ (R00704, EC 1.1.1.28). Catalysed by D-lactate dehydrogenase (quinone): dld (Q3V30_14600), dld (Q3V30_19020); D-lactate dehydrogenase: Q3V30_10810.
- Ethanol <=> Acetaldehyde. Ethanol + NADP+ <=> Acetaldehyde + NADPH + H+ (R00746, EC 1.1.1.2). Catalysed by alcohol/geraniol dehydrogenase (NADP+): Q3V30_10445; alcohol dehydrogenase (NADP+): Q3V30_19405.
- Ethanol <=> Acetaldehyde. Ethanol + NAD+ <=> Acetaldehyde + NADH + H+ (R00754, EC 1.1.1.1). Catalysed by S-(hydroxymethyl)glutathione dehydrogenase / alcohol dehydrogenase: Q3V30_03335, Q3V30_07090, Q3V30_21930; acetaldehyde dehydrogenase / alcohol dehydrogenase: adhE.
- D-Fructose 1-phosphate <=> Glycerone phosphate. D-Fructose 1-phosphate <=> Glycerone phosphate + D-Glyceraldehyde (R02568, EC 4.1.2.13). Catalysed by fructose-bisphosphate aldolase, class II: fbaA.
- D-Glucose 1-phosphate <=> alpha-D-Glucose. D-Glucose 1-phosphate + H2O <=> alpha-D-Glucose + Orthophosphate (R00947, EC 3.1.3.10). Catalysed by glucose-1-phosphatase: agp (Q3V30_13760); glucose-1-phosphatase: yihX (Q3V30_21105).
- alpha-D-Glucose <=> beta-D-Glucose (R01602, EC 5.1.3.3). Catalysed by aldose 1-epimerase: galM (Q3V30_14860).
- D-Glucono-1,5-lactone <=> D-Gluconic acid. D-Glucono-1,5-lactone + H2O <=> D-Gluconic acid (R01519, EC 3.1.1.17). Catalysed by gluconolactonase: Q3V30_09785.
- beta-D-Glucose <=> beta-D-Glucose 6-phosphate. ATP + beta-D-Glucose <=> ADP + beta-D-Glucose 6-phosphate (R01600, EC 2.7.1.2). Catalysed by glucokinase: glk (Q3V30_06195); glucokinase: Q3V30_01175.
- alpha-D-Glucose <=> alpha-D-Glucose 6-phosphate. ATP + alpha-D-Glucose <=> ADP + alpha-D-Glucose 6-phosphate (R01786, EC 2.7.1.2). Catalysed by glucokinase: glk; glucokinase: Q3V30_01175.
- D-Glucose 1-phosphate <=> alpha-D-Glucose 6-phosphate (R00959, EC 5.4.2.2). Catalysed by phosphoglucomutase: pgm (Q3V30_15095).
- Butanal <=> Butanoyl-CoA. Butanal + CoA + NAD+ <=> Butanoyl-CoA + NADH + H+ (R01172, EC 1.2.1.10). Catalysed by acetaldehyde dehydrogenase / alcohol dehydrogenase: adhE.
- Butanoyl-CoA <=> Crotonoyl-CoA. Butanoyl-CoA + NAD+ <=> Crotonoyl-CoA + NADH + H+ (R01171, EC 1.3.1.44). Catalysed by enoyl-[acyl-carrier protein] reductase / trans-2-enoyl-CoA reductase (NAD+): Q3V30_09845.
- myo-Inositol <=> 2,4,6/3,5-Pentahydroxycyclohexanone. myo-Inositol + NAD+ <=> 2,4,6/3,5-Pentahydroxycyclohexanone + NADH + H+ (R01183, EC 1.1.1.18). Catalysed by myo-inositol 2-dehydrogenase / D-chiro-inositol 1-dehydrogenase: iolG (Q3V30_01355), Q3V30_01430.
- 2,4,6/3,5-Pentahydroxycyclohexanone <=> 3D-3,5/4-Trihydroxycyclohexane-1,2-dione. 2,4,6/3,5-Pentahydroxycyclohexanone <=> 3D-3,5/4-Trihydroxycyclohexane-1,2-dione + H2O (R02782, EC 4.2.1.44). Catalysed by inosose dehydratase: iolE (Q3V30_01440), Q3V30_09820.
- 3D-3,5/4-Trihydroxycyclohexane-1,2-dione <=> 5-Deoxy-D-glucuronate. 3D-3,5/4-Trihydroxycyclohexane-1,2-dione + H2O <=> 5-Deoxy-D-glucuronate (R08603, EC 3.7.1.22). Catalysed by 3D-(3,5/4)-trihydroxycyclohexane-1,2-dione acylhydrolase (decyclizing): iolD (Q3V30_01425).
- 5-Deoxy-D-glucuronate <=> 2-Deoxy-5-keto-D-gluconic acid (R08503, EC 5.3.1.30). Catalysed by 5-deoxy-glucuronate isomerase: iolB (Q3V30_01410).
- 2-Deoxy-5-keto-D-gluconic acid <=> 2-Deoxy-5-keto-D-gluconic acid 6-phosphate. 2-Deoxy-5-keto-D-gluconic acid + ATP <=> 2-Deoxy-5-keto-D-gluconic acid 6-phosphate + ADP (R05661, EC 2.7.1.92). Catalysed by 5-dehydro-2-deoxygluconokinase: iolC (Q3V30_01420).
- Benzoyl phosphate <=> Benzoate. Benzoyl phosphate + H2O <=> Benzoate + Orthophosphate (R01421, EC 3.6.1.7). Catalysed by acylphosphatase: yccX (Q3V30_13785).
- Pyridoxine <=> Pyridoxal. Pyridoxine + NADP+ <=> Pyridoxal + NADPH + H+ (R01708, EC 1.1.1.65). Catalysed by pyridoxine 4-dehydrogenase: Q3V30_15605.
- Pyridoxamine <=> Pyridoxal. Pyridoxamine + H2O + Oxygen <=> Pyridoxal + Ammonia + Hydrogen peroxide (R01710, EC 1.4.3.5). Catalysed by pyridoxamine 5'-phosphate oxidase: pdxH (Q3V30_09420).
- Pyridoxine <=> Pyridoxal. Pyridoxine + Oxygen <=> Pyridoxal + Hydrogen peroxide (R01711, EC 1.4.3.5). Catalysed by pyridoxamine 5'-phosphate oxidase: pdxH.
- L-Homoserine <=> O-Phospho-L-homoserine. ATP + L-Homoserine <=> ADP + O-Phospho-L-homoserine (R01771, EC 2.7.1.39). Catalysed by homoserine kinase: thrB (Q3V30_18025).
- O-Phospho-L-homoserine <=> L-Threonine. O-Phospho-L-homoserine + H2O <=> L-Threonine + Orthophosphate (R01466, EC 4.2.3.1). Catalysed by threonine synthase: thrC (Q3V30_18020).
- L-Threonine <=> Glycine. L-Threonine <=> Glycine + Acetaldehyde (R00751, EC 4.1.2.48). Catalysed by threonine aldolase: ltaE (Q3V30_14155).
- L-Homoserine <=> L-Aspartate 4-semialdehyde. L-Homoserine + NAD+ <=> L-Aspartate 4-semialdehyde + NADH + H+ (R01773, EC 1.1.1.3). Catalysed by bifunctional aspartokinase / homoserine dehydrogenase 1: thrA; bifunctional aspartokinase / homoserine dehydrogenase 2: Q3V30_20540.
- L-Homoserine <=> L-Aspartate 4-semialdehyde. L-Homoserine + NADP+ <=> L-Aspartate 4-semialdehyde + NADPH + H+ (R01775, EC 1.1.1.3). Catalysed by bifunctional aspartokinase / homoserine dehydrogenase 1: thrA; bifunctional aspartokinase / homoserine dehydrogenase 2: Q3V30_20540.
- L-Homoserine <=> O-Succinyl-L-homoserine. Succinyl-CoA + L-Homoserine <=> CoA + O-Succinyl-L-homoserine (R01777, EC 2.3.1.46). Catalysed by homoserine O-succinyltransferase/O-acetyltransferase: metA (Q3V30_19790).
- L-Rhamnose <=> L-Rhamnulose (R02437, EC 5.3.1.14). Catalysed by L-rhamnose isomerase: Q3V30_10560.
- L-Rhamnulose <=> L-Rhamnulose 1-phosphate. ATP + L-Rhamnulose <=> ADP + L-Rhamnulose 1-phosphate (R03014, EC 2.7.1.5). Catalysed by rhamnulokinase: rhaB (Q3V30_10565).
- L-Rhamnulose 1-phosphate <=> (S)-Lactaldehyde + Glycerone phosphate. L-Rhamnulose 1-phosphate <=> Glycerone phosphate + (S)-Lactaldehyde (R02263, EC 4.1.2.19). Catalysed by rhamnulose-1-phosphate aldolase: rhaD (Q3V30_10555).
- (S)-Lactaldehyde <=> (S)-Lactate. (S)-Lactaldehyde + NAD+ + H2O <=> (S)-Lactate + NADH + H+ (R01446, EC 1.2.1.22). Catalysed by lactaldehyde dehydrogenase / glycolaldehyde dehydrogenase: aldA.
- 2,4-Diketo-3-deoxy-L-fuconate <=> (S)-Lactate. 2,4-Diketo-3-deoxy-L-fuconate + H2O <=> (S)-Lactate + Pyruvate (R10691, EC 3.7.1.26). Catalysed by 2,4-didehydro-3-deoxy-L-rhamnonate hydrolase: Q3V30_04970.
- D-Mannonate <=> D-Fructuronate. D-Mannonate + NAD+ <=> D-Fructuronate + NADH + H+ (R02454, EC 1.1.1.57). Catalysed by fructuronate reductase: Q3V30_07230.
- epsilon-Caprolactone <=> 6-Hydroxyhexanoic acid. epsilon-Caprolactone + H2O <=> 6-Hydroxyhexanoic acid (R03751, EC 3.1.1.17). Catalysed by gluconolactonase: Q3V30_09785.
- N-Succinyl-LL-2,6-diaminoheptanedioate <=> LL-2,6-Diaminoheptanedioate. N-Succinyl-LL-2,6-diaminoheptanedioate + H2O <=> Succinate + LL-2,6-Diaminoheptanedioate (R02734, EC 3.5.1.18). Catalysed by succinyl-diaminopimelate desuccinylase: dapE (Q3V30_05900), Q3V30_19455.
- LL-2,6-Diaminoheptanedioate <=> meso-2,6-Diaminoheptanedioate (R02735, EC 5.1.1.7). Catalysed by diaminopimelate epimerase: dapF (Q3V30_20225).
- meso-2,6-Diaminoheptanedioate <=> L-Lysine. meso-2,6-Diaminoheptanedioate <=> L-Lysine + CO2 (R00451, EC 4.1.1.20). Catalysed by diaminopimelate decarboxylase: lysA (Q3V30_04325).
- Oxamate + Carbamoyl phosphate <=> Oxalureate. Carbamoyl phosphate + Oxamate <=> Orthophosphate + Oxalureate (R02937, EC 2.1.3.5). Catalysed by oxamate carbamoyltransferase: Q3V30_16990.
- D-Fructose <=> D-Fructose 1-phosphate. Protein N(pi)-phospho-L-histidine + D-Fructose <=> Protein histidine + D-Fructose 1-phosphate (R03232, EC 2.7.1.202). Catalysed by fructose PTS system EIIBC or EIIC component: fruA (Q3V30_07040).
- 2-Carboxy-2,5-dihydro-5-oxofuran-2-acetate <=> 2-Oxo-2,3-dihydrofuran-5-acetate. 2-Carboxy-2,5-dihydro-5-oxofuran-2-acetate <=> 2-Oxo-2,3-dihydrofuran-5-acetate + CO2 (R03470, EC 4.1.1.44). Catalysed by 4-carboxymuconolactone decarboxylase: Q3V30_00445.
- Geraniol <=> Geranial. Geraniol + NADP+ <=> Geranial + NADPH + H+ (R03581, EC 1.1.1.183). Catalysed by alcohol/geraniol dehydrogenase (NADP+): Q3V30_10445.
- 7-Methyl-3-oxo-6-octenoyl-CoA <=> 5-Methylhex-4-enoyl-CoA + Acetyl-CoA. 7-Methyl-3-oxo-6-octenoyl-CoA + CoA <=> 5-Methylhex-4-enoyl-CoA + Acetyl-CoA (R08091, EC 2.3.1.16). Catalysed by acetyl-CoA acyltransferase: fadI, fadA.
- (2E)-5-Methylhexa-2,4-dienoyl-CoA <=> 3-Hydroxy-5-methylhex-4-enoyl-CoA. (2E)-5-Methylhexa-2,4-dienoyl-CoA + H2O <=> 3-Hydroxy-5-methylhex-4-enoyl-CoA (R08093, EC 4.2.1.17). Catalysed by 3-hydroxyacyl-CoA dehydrogenase / enoyl-CoA hydratase / 3-hydroxybutyryl-CoA epimerase: fadJ; 3-hydroxyacyl-CoA dehydrogenase / enoyl-CoA hydratase / 3-hydroxybutyryl-CoA epimerase / enoyl-CoA isomerase: fadB.
- 3-Hydroxy-5-methylhex-4-enoyl-CoA <=> 5-Methyl-3-oxo-4-hexenoyl-CoA. 3-Hydroxy-5-methylhex-4-enoyl-CoA + NAD+ <=> 5-Methyl-3-oxo-4-hexenoyl-CoA + NADH + H+ (R08094, EC 1.1.1.35). Catalysed by 3-hydroxyacyl-CoA dehydrogenase / enoyl-CoA hydratase / 3-hydroxybutyryl-CoA epimerase: fadJ; 3-hydroxyacyl-CoA dehydrogenase / enoyl-CoA hydratase / 3-hydroxybutyryl-CoA epimerase / enoyl-CoA isomerase: fadB.
- 5-Methyl-3-oxo-4-hexenoyl-CoA <=> 3-Methylcrotonyl-CoA. 5-Methyl-3-oxo-4-hexenoyl-CoA + CoA <=> 3-Methylcrotonyl-CoA + Acetyl-CoA (R08095, EC 2.3.1.16). Catalysed by acetyl-CoA acyltransferase: fadI, fadA.
- O-Phospho-L-serine <=> 3-Phosphonooxypyruvate. O-Phospho-L-serine + 2-Oxoglutarate <=> 3-Phosphonooxypyruvate + L-Glutamate (R04173, EC 2.6.1.52). Catalysed by phosphoserine aminotransferase: serC (Q3V30_14050).
- 2,3,4,5-Tetrahydrodipicolinate <=> (2S,4S)-4-Hydroxy-2,3,4,5-tetrahydrodipicolinate. 2,3,4,5-Tetrahydrodipicolinate + NAD+ + H2O <=> (2S,4S)-4-Hydroxy-2,3,4,5-tetrahydrodipicolinate + NADH + H+ (R04198, EC 1.17.1.8). Catalysed by 4-hydroxy-tetrahydrodipicolinate reductase: dapB (Q3V30_17935).
- 2,3,4,5-Tetrahydrodipicolinate <=> (2S,4S)-4-Hydroxy-2,3,4,5-tetrahydrodipicolinate. 2,3,4,5-Tetrahydrodipicolinate + NADP+ + H2O <=> (2S,4S)-4-Hydroxy-2,3,4,5-tetrahydrodipicolinate + NADPH + H+ (R04199, EC 1.17.1.8). Catalysed by 4-hydroxy-tetrahydrodipicolinate reductase: dapB.
- Protoanemonin <=> cis-Acetylacrylate. Protoanemonin + H2O <=> cis-Acetylacrylate (R05510, EC 3.1.1.45). Catalysed by carboxymethylenebutenolidase: Q3V30_20125.
- 2,3,4,5-Tetrahydrodipicolinate <=> N-Succinyl-2-L-amino-6-oxoheptanedioate. Succinyl-CoA + 2,3,4,5-Tetrahydrodipicolinate + H2O <=> CoA + N-Succinyl-2-L-amino-6-oxoheptanedioate (R04365, EC 2.3.1.117). Catalysed by 2,3,4,5-tetrahydropyridine-2,6-dicarboxylate N-succinyltransferase: dapD (Q3V30_17310).
- N-Succinyl-LL-2,6-diaminoheptanedioate <=> N-Succinyl-2-L-amino-6-oxoheptanedioate. N-Succinyl-LL-2,6-diaminoheptanedioate + 2-Oxoglutarate <=> N-Succinyl-2-L-amino-6-oxoheptanedioate + L-Glutamate (R04475, EC 2.6.1.17). Catalysed by acetylornithine/N-succinyldiaminopimelate aminotransferase: Q3V30_01855.
- cis-4-Carboxymethylenebut-2-en-4-olide <=> 2-Maleylacetate. cis-4-Carboxymethylenebut-2-en-4-olide + H2O <=> 2-Maleylacetate (R03893, EC 3.1.1.45). Catalysed by carboxymethylenebutenolidase: Q3V30_20125.
- Chloroacetaldehyde <=> Chloroacetic acid. Chloroacetaldehyde + NAD+ + H2O <=> Chloroacetic acid + NADH + H+ (R05286, EC 1.2.1.3). Catalysed by aldehyde dehydrogenase (NAD+): Q3V30_08050.
- Chloroacetic acid <=> Glycolate. Chloroacetic acid + H2O <=> Glycolate + Hydrochloric acid (R05287, EC 3.8.1.2, 3.8.1.3). Catalysed by 2-haloacid dehalogenase: Q3V30_08055, Q3V30_18425; haloacetate dehalogenase: Q3V30_19335.
- trans-3-Chloro-2-propene-1-ol <=> trans-3-Chloroallyl aldehyde. trans-3-Chloro-2-propene-1-ol + NAD+ <=> trans-3-Chloroallyl aldehyde + NADH + H+ (R05233, EC 1.1.1.1). Catalysed by S-(hydroxymethyl)glutathione dehydrogenase / alcohol dehydrogenase: Q3V30_03335, Q3V30_07090, Q3V30_21930; acetaldehyde dehydrogenase / alcohol dehydrogenase: adhE.
- trans-3-Chloroallyl aldehyde <=> trans-3-Chloroacrylic acid. trans-3-Chloroallyl aldehyde + H2O <=> trans-3-Chloroacrylic acid + 2 H+ (R05237, EC 1.2.1.3). Catalysed by aldehyde dehydrogenase (NAD+): Q3V30_08050.
- cis-3-Chloro-2-propene-1-ol <=> cis-3-Chloroallyl aldehyde. cis-3-Chloro-2-propene-1-ol + NAD+ <=> cis-3-Chloroallyl aldehyde + NADH + H+ (R05234, EC 1.1.1.1). Catalysed by S-(hydroxymethyl)glutathione dehydrogenase / alcohol dehydrogenase: Q3V30_03335, Q3V30_07090, Q3V30_21930; acetaldehyde dehydrogenase / alcohol dehydrogenase: adhE.
- cis-3-Chloroallyl aldehyde <=> cis-3-Chloroacrylic acid. cis-3-Chloroallyl aldehyde + H2O <=> cis-3-Chloroacrylic acid + 2 H+ (R05238, EC 1.2.1.3). Catalysed by aldehyde dehydrogenase (NAD+): Q3V30_08050.
- Benzoylacetyl-CoA <=> Benzoyl-CoA. Benzoylacetyl-CoA + CoA <=> Benzoyl-CoA + Acetyl-CoA (R05506, EC 2.3.1.16). Catalysed by acetyl-CoA acyltransferase: fadI, fadA.
- cis-2-Chloro-4-carboxymethylenebut-2-en-1,4-olide <=> 2-Chloromaleylacetate. cis-2-Chloro-4-carboxymethylenebut-2-en-1,4-olide + H2O <=> 2-Chloromaleylacetate (R05511, EC 3.1.1.45). Catalysed by carboxymethylenebutenolidase: Q3V30_20125.
- trans-4-Carboxymethylenebut-2-en-4-olide <=> 2-Maleylacetate. trans-4-Carboxymethylenebut-2-en-4-olide + H2O <=> 2-Maleylacetate (R06838, EC 3.1.1.45). Catalysed by carboxymethylenebutenolidase: Q3V30_20125.
- Urea-1-carboxylate <=> CO2. Urea-1-carboxylate + H2O <=> 2 CO2 + 2 Ammonia (R00005, EC 3.5.1.54). Catalysed by allophanate hydrolase: atzF (Q3V30_18075).
- Biuret <=> Urea-1-carboxylate. Biuret + H2O <=> Urea-1-carboxylate + Ammonia (R05563, EC 3.5.1.84). Catalysed by biuret amidohydrolase: Q3V30_04775.
- D-Mannonate <=> 2-Dehydro-3-deoxy-D-gluconate. D-Mannonate <=> 2-Dehydro-3-deoxy-D-gluconate + H2O (R05606, EC 4.2.1.8). Catalysed by mannonate dehydratase: uxuA (Q3V30_01370); mannonate dehydratase: Q3V30_07245.
- N-Cyclohexylformamide <=> Cyclohexyl isocyanide. N-Cyclohexylformamide <=> Cyclohexyl isocyanide + H2O (R05771, EC 4.2.1.103). Catalysed by cyclohexyl-isocyanide hydratase: Q3V30_07900, Q3V30_22590.
- 2,5-Dichloro-carboxymethylenebut-2-en-4-olide <=> 2,5-Dichloro-4-oxohex-2-enedioate. 2,5-Dichloro-carboxymethylenebut-2-en-4-olide + H2O <=> 2,5-Dichloro-4-oxohex-2-enedioate (R06835, EC 3.1.1.45). Catalysed by carboxymethylenebutenolidase: Q3V30_20125.
- 1-Hydroxymethylnaphthalene <=> 1-Naphthaldehyde. 1-Hydroxymethylnaphthalene + NAD+ <=> 1-Naphthaldehyde + NADH + H+ (R06917, EC 1.1.1.1). Catalysed by S-(hydroxymethyl)glutathione dehydrogenase / alcohol dehydrogenase: Q3V30_03335, Q3V30_07090, Q3V30_21930; acetaldehyde dehydrogenase / alcohol dehydrogenase: adhE.
- (2-Naphthyl)methanol <=> 2-Naphthaldehyde. (2-Naphthyl)methanol + NAD+ <=> 2-Naphthaldehyde + NADH + H+ (R06927, EC 1.1.1.1). Catalysed by S-(hydroxymethyl)glutathione dehydrogenase / alcohol dehydrogenase: Q3V30_03335, Q3V30_07090, Q3V30_21930; acetaldehyde dehydrogenase / alcohol dehydrogenase: adhE.
- Trinitrotoluene <=> 4-Hydroxylamino-2,6-dinitrotoluene. Trinitrotoluene + 2 NADPH + 2 H+ <=> 4-Hydroxylamino-2,6-dinitrotoluene + 2 NADP+ + H2O (R08014, EC 1.-.-.-). Catalysed by nitroreductase: nfsA (Q3V30_14255); N-ethylmaleimide reductase: Q3V30_09365, Q3V30_12410, Q3V30_19305.
- Trinitrotoluene <=> 4-Hydroxylamino-2,6-dinitrotoluene. Trinitrotoluene + 2 NADH + 2 H+ <=> 4-Hydroxylamino-2,6-dinitrotoluene + 2 NAD+ + H2O (R08017, EC 1.-.-.-). Catalysed by nitroreductase: nfsA; N-ethylmaleimide reductase: Q3V30_09365, Q3V30_12410, Q3V30_19305.
- Trinitrotoluene <=> 2-Hydroxylamino-4,6-dinitrotoluene. Trinitrotoluene + 2 NADH + 2 H+ <=> 2-Hydroxylamino-4,6-dinitrotoluene + 2 NAD+ + H2O (R08042, EC 1.-.-.-). Catalysed by nitroreductase: nfsA; N-ethylmaleimide reductase: Q3V30_09365, Q3V30_12410, Q3V30_19305.
- Nerol <=> cis-Citral. Nerol + NADP+ <=> cis-Citral + NADPH + H+ (R08083, EC 1.1.1.183). Catalysed by alcohol/geraniol dehydrogenase (NADP+): Q3V30_10445.
- 5-Fluoromuconolactone <=> 2-Maleylacetate. 5-Fluoromuconolactone + H2O <=> 2-Maleylacetate + Hydrofluoric acid (R08120, EC 3.1.1.45). Catalysed by carboxymethylenebutenolidase: Q3V30_20125.
- 4-Fluoromuconolactone <=> 2-Maleylacetate. 4-Fluoromuconolactone + H2O <=> 2-Maleylacetate + Hydrofluoric acid (R08121, EC 3.1.1.45). Catalysed by carboxymethylenebutenolidase: Q3V30_20125.
- L-Fucono-1,5-lactone <=> L-Fuconate. L-Fucono-1,5-lactone + H2O <=> L-Fuconate (R10689, EC 3.1.1.120). Catalysed by L-fucono-1,5-lactonase: Q3V30_04980.
- L-Fuconate <=> 2-Dehydro-3-deoxy-L-fuconate. L-Fuconate <=> 2-Dehydro-3-deoxy-L-fuconate + H2O (R03688, EC 4.2.1.68). Catalysed by L-fuconate dehydratase: Q3V30_04975.
- 2-Dehydro-3-deoxy-L-fuconate <=> 2,4-Diketo-3-deoxy-L-fuconate. 2-Dehydro-3-deoxy-L-fuconate + NAD+ <=> 2,4-Diketo-3-deoxy-L-fuconate + NADH + H+ (R10690, EC 1.1.1.434). Catalysed by 2-dehydro-3-deoxy-L-fuconate 4-dehydrogenase: Q3V30_04965.
- 2,3,5-Trichlorodienelactone <=> 2,3,5-Trichloromaleylacetate. 2,3,5-Trichlorodienelactone + H2O <=> 2,3,5-Trichloromaleylacetate (R09136, EC 3.1.1.45). Catalysed by carboxymethylenebutenolidase: Q3V30_20125.
- 3-Chloro-2-methyldienelactone <=> 3-Chloro-2-methylmaleylacetate. 3-Chloro-2-methyldienelactone + H2O <=> 3-Chloro-2-methylmaleylacetate (R09220, EC 3.1.1.45). Catalysed by carboxymethylenebutenolidase: Q3V30_20125.
- 2-Chloro-5-methyl-cis-dienelactone <=> 2-Chloro-5-methylmaleylacetate. 2-Chloro-5-methyl-cis-dienelactone + H2O <=> 2-Chloro-5-methylmaleylacetate (R09222, EC 3.1.1.45). Catalysed by carboxymethylenebutenolidase: Q3V30_20125.
- 1D-chiro-Inositol <=> 1-Keto-D-chiro-inositol. 1D-chiro-Inositol + NAD+ <=> 1-Keto-D-chiro-inositol + NADH + H+ (R09951, EC 1.1.1.369). Catalysed by myo-inositol 2-dehydrogenase / D-chiro-inositol 1-dehydrogenase: iolG, Q3V30_01430.
- 1-Keto-D-chiro-inositol <=> 2,4,6/3,5-Pentahydroxycyclohexanone (R09952, EC 5.3.99.11). Catalysed by 2-keto-myo-inositol isomerase: Q3V30_01400.
- Methanesulfonic acid <=> Sulfite. Methanesulfonic acid + Reduced FMN + Oxygen <=> FMN + Sulfite + H2O + Formaldehyde (R10206, EC 1.14.14.34, 1.14.14.5). Catalysed by FMN reductase: ssuE (Q3V30_13905); alkanesulfonate monooxygenase: Q3V30_06160, ssuD (Q3V30_13915).
- Oxamate <=> Ammonia + Oxalate. Oxamate + H2O <=> Oxalate + Ammonia (R11617, EC 3.5.1.126). Catalysed by oxamate amidohydrolase: Q3V30_16980.
- beta-L-Fucopyranose <=> L-Fucono-1,5-lactone. beta-L-Fucopyranose + NADP+ <=> L-Fucono-1,5-lactone + NADPH + H+ (R13105, EC 1.1.1.435). Catalysed by L-fucose dehydrogenase: Q3V30_04985.
- 3,24-Dioxocholest-4-en-26-oyl-CoA <=> 3-Oxochol-4-en-24-oyl-CoA. 3,24-Dioxocholest-4-en-26-oyl-CoA + CoA <=> 3-Oxochol-4-en-24-oyl-CoA + Propanoyl-CoA (R13467, EC 2.3.1.16). Catalysed by acetyl-CoA acyltransferase: fadI, fadA.
- 3,22-Dioxochol-4-en-24-oyl-CoA <=> 3-Oxopregnene-20-carboxyl-CoA. 3,22-Dioxochol-4-en-24-oyl-CoA + CoA <=> 3-Oxopregnene-20-carboxyl-CoA + Acetyl-CoA (R13471, EC 2.3.1.16). Catalysed by acetyl-CoA acyltransferase: fadI, fadA.
- 3-[(3aS,4S,5R,7aS)-5-Hydroxy-7a-methyl-1-oxooctahydro-1H-inden-4-yl]-3-oxopropanoyl-CoA <=> (3aS,4S,5R,7aS)-5-Hydroxy-7a-methyl-1-oxooctahydro-1H-indene-4-carboxyl-CoA + Acetyl-CoA. 3-[(3aS,4S,5R,7aS)-5-Hydroxy-7a-methyl-1-oxooctahydro-1H-inden-4-yl]-3-oxopropanoyl-CoA + CoA <=> (3aS,4S,5R,7aS)-5-Hydroxy-7a-methyl-1-oxooctahydro-1H-indene-4-carboxyl-CoA + Acetyl-CoA (R13479, EC 2.3.1.16). Catalysed by acetyl-CoA acyltransferase: fadI, fadA.
- 9-Carboxy-6-methyl-3,7-dioxononanoyl-CoA <=> 7-Carboxy-4-methyl-5-oxoheptanoyl-CoA. 9-Carboxy-6-methyl-3,7-dioxononanoyl-CoA + CoA <=> 7-Carboxy-4-methyl-5-oxoheptanoyl-CoA + Acetyl-CoA (R13483, EC 2.3.1.16). Catalysed by acetyl-CoA acyltransferase: fadI, fadA.
- Guanidine <=> Carboxyguanidine. ATP + Guanidine + HCO3- <=> ADP + Orthophosphate + Carboxyguanidine (R13626, EC 6.3.4.26). Catalysed by urea/guanidine carboxylase: uca (Q3V30_18080).

## Other genes on the map
- Q3V30_04990: L-rhamnose mutarotase [K29028; EC 5.1.3.29]

## Modules complete in this genome
- Pentose phosphate pathway (Pentose phosphate cycle) (M00004)
- Pentose phosphate pathway, oxidative phase, glucose-6P => ribulose-5P (M00006)
- Pentose phosphate pathway, non-oxidative phase, fructose-6P => ribose-5P (M00007)
- Entner-Doudoroff pathway, glucose-6P => glyceraldehyde-3P + pyruvate (M00008)
- Assimilatory sulfate reduction, sulfate => H2S (M00176)
- Assimilatory nitrate reduction, nitrate => ammonia (M00531)
- Dissimilatory nitrate reduction, nitrate => ammonia (M00530)
- Phosphate acetyltransferase-acetate kinase pathway, acetyl-CoA => acetate (M00579)
- CAM (Crassulacean acid metabolism), dark (M00168)
